A KEGG organism pathway
Organism: Psychrobacter sp. G (Prokaryotes > Bacteria > other Gammaproteobacteria > Psychrobacter)
The steps and any description are KEGG's general ones. This genome's genes are matched to them by orthology.

## Reactions
* Adipyl-CoA => 5-Carboxy-2-pentenoyl-CoA. Adipyl-CoA + FAD <=> 5-Carboxy-2-pentenoyl-CoA + FADH2 (R06943, EC 1.3.99.-). Catalysed by acyl-CoA dehydrogenase: PSYCG_06455.
* 5-Carboxy-2-pentenoyl-CoA => (3S)-3-Hydroxyadipyl-CoA. 5-Carboxy-2-pentenoyl-CoA + H2O <=> (3S)-3-Hydroxyadipyl-CoA (R06942, EC 4.2.1.17). Catalysed by enoyl-CoA hydratase: PSYCG_06460; 3-hydroxyacyl-CoA dehydrogenase / enoyl-CoA hydratase / 3-hydroxybutyryl-CoA epimerase: PSYCG_08075; 3-hydroxyacyl-CoA dehydrogenase / enoyl-CoA hydratase / 3-hydroxybutyryl-CoA epimerase / enoyl-CoA isomerase: fadB (PSYCG_12030).
* (3S)-3-Hydroxyadipyl-CoA => 3-Oxoadipyl-CoA. (3S)-3-Hydroxyadipyl-CoA + NAD+ <=> 3-Oxoadipyl-CoA + NADH + H+ (R06941, EC 1.1.1.35). Catalysed by 3-hydroxyacyl-CoA dehydrogenase / enoyl-CoA hydratase / 3-hydroxybutyryl-CoA epimerase: PSYCG_08075; 3-hydroxyacyl-CoA dehydrogenase / enoyl-CoA hydratase / 3-hydroxybutyryl-CoA epimerase / enoyl-CoA isomerase: fadB.

Name of this pathway: Caprolactam degradation - Psychrobacter sp. G
KEGG pathway pso00930
Class: Metabolism > Xenobiotics biodegradation and metabolism
